One subsystem of AGORA2 Enterococcus faecalis B3053, a genome-scale metabolic model of Enterococcus faecalis B3053, version 2.01: 12 reactions and 6 genes.

- Glyceraldehyde 3-phosphate + H+ + Pyruvate => CO2 + 1-deoxy-D-xylulose 5-phosphate in the cytosol. 1-deoxy-D-xylulose 5-phosphate synthase (EC 4.1.3.37), no gene assigned. MetaNetX MNXR55306.
- 1-deoxy-D-xylulose 5-phosphate + H+ + NADPH => 2-C-methyl-D-erythritol 4-phosphate + NADP+ in the cytosol. 1-deoxy-D-xylulose reductoisomerase (EC 1.1.1.267), no gene assigned.
- 2-C-methyl-D-erythritol 4-phosphate + CTP + H+ => 4-(cytidine 5-diphospho)-2-C-methyl-D-erythritol + Diphosphate in the cytosol. 2-C-methyl-D-erythritol 4-phosphate cytidylyltransferase (EC 2.7.7.60), encoded by SAQ_RS16590. MetaNetX MNXR69431.
- 4-(cytidine 5-diphospho)-2-C-methyl-D-erythritol + ATP => 2-phospho-4-(cytidine 5-diphospho)-2-C-methyl-D-erythritol + ADP + H+ in the cytosol. 4-(cytidine 5-diphospho)-2-C-methyl-D-erythritol kinase (EC 2.7.1.148), encoded by SAQ_RS04510. MetaNetX MNXR1102.
- 2-phospho-4-(cytidine 5-diphospho)-2-C-methyl-D-erythritol => 2-C-methyl-D-erythritol 2,4-cyclodiphosphate + CMP in the cytosol. 2-C-methyl-D-erythritol 2,4-cyclodiphosphate synthase (EC 4.6.1.12), encoded by SAQ_RS04465. MetaNetX MNXR3474.
- 2-C-methyl-D-erythritol 2,4-cyclodiphosphate + NADH => 1-hydroxy-2-methyl-2-(E)-butenyl 4-diphosphate + H2O + NAD+ in the cytosol. 2C-methyl-D-erythritol 2,4 cyclodiphosphate dehydratase (EC 1.17.7.1), no gene assigned. MetaNetX MNXR55700.
- 1-hydroxy-2-methyl-2-(E)-butenyl 4-diphosphate + H+ + NADH => Dimethylallyl diphosphate + H2O + NAD+ in the cytosol. 1-hydroxy-2-methyl-2-(E)-butenyl 4-diphosphate reductase (dmpp) (EC 1.17.1.2), no gene assigned. MetaNetX MNXR68731.
- 2-trans,6-trans,10-trans-geranylgeranyl diphosphate(3-) + Isopentenyl diphosphate => all-trans-Pentaprenyl diphosphate + Diphosphate in the cytosol. geranylgeranyltranstransferase (EC 2.5.1.81), encoded by (SAQ_RS06720 or SAQ_RS16010) or SAQ_RS06715. MetaNetX MNXR71442.
- Isopentenyl diphosphate + all-trans-Pentaprenyl diphosphate => all-trans-Hexaprenyl diphosphate + Diphosphate in the cytosol. trans-pentaprenyltranstransferase (EC 2.5.1.90), encoded by (SAQ_RS06720 or SAQ_RS16010) or SAQ_RS06715. MetaNetX MNXR74519.
- all-trans-Hexaprenyl diphosphate + Isopentenyl diphosphate => all-trans-Heptaprenyl diphosphate + Diphosphate in the cytosol. trans-hexaprenyltranstransferase (EC 2.5.1.30), encoded by SAQ_RS06715 and (SAQ_RS06720 or SAQ_RS16010). MetaNetX MNXR69238.
- all-trans-Heptaprenyl diphosphate + Isopentenyl diphosphate => all-trans-Octaprenyl diphosphate + Diphosphate in the cytosol. all-trans-Heptaprenyltransferase (EC 2.5.1.90), no gene assigned. MetaNetX MNXR74518.
- Farnesyl diphosphate + 4 Isopentenyl diphosphate => all-trans-Heptaprenyl diphosphate + 4 Diphosphate in the cytosol. prenyl transferase (EC 2.5.1.30), no gene assigned.

Subsystem: Terpenoid backbone biosynthesis